One subsystem of AGORA2 Acinetobacter baumannii AB TG2023, a genome-scale metabolic model of Acinetobacter baumannii AB TG2023, version 2.01: 3 reactions and 2 genes.

1. nitrate reductase NADH, EC 1.7.1.1
   H+ + NADH + Nitrate -> H2O + NAD+ + Nitrite  (cytosol)
   Genes: 1221276.3.1757_34.peg

2. nitrate reductase NADPH, EC 1.7.1.3
   H+ + NADPH + Nitrate -> H2O + NADP+ + Nitrite  (cytosol)
   Genes: 1221276.3.1757_34.peg
   MetaNetX MNXR6576

3. Ureidoglycolate hydrolase, EC 3.5.3.19
   H2O + 2 H+ + (-)-Ureidoglycolate -> CO2 + glyoxylate + 2 Ammonium  (cytosol)
   Genes: B773_RS0110420
   MetaNetX MNXR84388

Subsystem: Nitrogen metabolism